One subsystem of AGORA2 Klebsiella pneumoniae subsp pneumoniae KPNIH14, a genome-scale metabolic model of Klebsiella pneumoniae subsp pneumoniae KPNIH14, version 2.01: 24 reactions and 33 genes.
Reactions are grouped by the subsystem they have in other AGORA2 strains.

1. L-aspartate oxidase, EC 1.4.3.16
   L-aspartate + H2O + O2 -> Hydrogen peroxide + Ammonium + Oxaloacetate  (cytoplasm)
   Genes: WP_002914076.1 or KPNIH14_RS03435 or WP_004152217.1
   MetaNetX MNXR81763

2. L-aspartate oxidase, EC 1.4.3.16
   L-aspartate + NAD+ -> 2 H+ + Iminoaspartate + NADH  (cytoplasm)
   Genes: WP_004151778.1
   MetaNetX MNXR68417

3. quinolinate synthase, EC 4.1.99.-
   Dihydroxyacetone phosphate + Iminoaspartate -> 2 H2O + phosphate + quinolinate(2-)  (cytoplasm)
   Genes: KPNIH14_RS21855 or WP_002895074.1
   MetaNetX MNXR84092

4. Nicotinate-Nucleotide Diphosphorylase (Carboxylating), EC 2.4.2.19
   2 H+ + 5-Phospho-alpha-D-ribose 1-diphosphate + quinolinate(2-) -> CO2 + Nicotinate D-ribonucleotide + Diphosphate  (cytoplasm)
   Genes: KPNIH14_RS13395 or WP_002889733.1
   Rhea 12736; KEGG R03348; MetaNetX MNXR101980

5. Nicotinate-Nucleotide Adenylyltransferase, EC 2.7.7.1, 2.7.7.18
   ATP + H+ + Nicotinate D-ribonucleotide -> Deamino-NAD+ + Diphosphate  (cytoplasm)
   Genes: KPNIH14_RS22270 or KPNIH14_RS22270
   Rhea 22863; KEGG R03005; MetaNetX MNXR101978

6. NAD synthase (nh3), EC 6.3.1.5, 6.3.5.1
   ATP + Deamino-NAD+ + Ammonium -> AMP + H+ + NAD+ + Diphosphate  (cytoplasm)
   Genes: KPNIH14_RS04025 or WP_004185139.1
   Rhea 21191; KEGG R00189; MetaNetX MNXR101897

7. NAD Synthase (Glutamine-Hydrolysing), EC 6.3.5.1
   ATP + Deamino-NAD+ + L-glutamine + H2O -> AMP + L-glutamate + H+ + NAD+ + Diphosphate  (cytoplasm)
   Genes: WP_004185139.1
   Rhea 24387; KEGG R00257; MetaNetX MNXR97678

8. Deamino-NAD+ Nucleotidohydrolase, EC 3.6.1.9
   Deamino-NAD+ + H2O <-> AMP + 2 H+ + Nicotinate D-ribonucleotide  (cytoplasm)
   Genes: WP_004198440.1

9. Nicotinate-nucleotide dimethylbenzimidazole phosphoribosyltransferase, EC 2.4.2.21
   5,6-Dimethylbenzimidazole + Nicotinate D-ribonucleotide -> N1-(5-Phospho-alpha-D-ribosyl)-5,6-dimethylbenzimidazole + H+ + Nicotinate  (cytoplasm)
   Genes: KPNIH14_RS21670 or WP_004151493.1 or WP_004151088.1 or KPNIH14_RS25470
   MetaNetX MNXR3837

10. NAPRTase, EC 2.4.2.11
   H+ + Nicotinate + 5-Phospho-alpha-D-ribose 1-diphosphate -> Nicotinate D-ribonucleotide + Diphosphate  (cytoplasm)
   Genes: KPNIH14_RS05470 or WP_002898217.1
   MetaNetX MNXR101910

11. Nicotinate D-Ribonucleotide Phosphohydrolase, EC 3.1.3.-, 3.1.3.5
   H2O + Nicotinate D-ribonucleotide -> Nicotinate D-ribonucleoside + phosphate  (cytoplasm)
   Genes: KPNIH14_RS10635 or KPNIH14_RS26785
   Rhea 30938; KEGG R03346; MetaNetX MNXR102027

12. nucleotide phosphatase, EC 2.4.2.1
   H+ + Nicotinate + alpha-D-Ribose 1-phosphate <-> Nicotinate D-ribonucleoside + phosphate  (cytoplasm)
   Genes: KPNIH14_RS09075 or WP_002887789.1
   MetaNetX MNXR3856

13. L-aspartate oxidase, EC 1.4.3.16
   L-aspartate + Fumarate -> H+ + Iminoaspartate + Succinate  (cytoplasm)

14. L-aspartate oxidase, EC 1.4.3.16
   L-aspartate + O2 -> Hydrogen peroxide + H+ + Iminoaspartate  (cytoplasm)
   Genes: WP_002914076.1 or KPNIH14_RS03435 or WP_004152217.1
   MetaNetX MNXR81767

15. L-aspartate:nad[c]P+ oxidoreductase (deaminating), EC 1.4.1.21
   L-aspartate + NADP+ -> 2 H+ + Iminoaspartate + NADPH  (cytoplasm)
   Genes: WP_004151778.1
   MetaNetX MNXR75066

16. NAD diphosphatase, EC 3.6.1.22, 3.6.1.9
   H2O + NAD+ -> AMP + 2 H+ + NMN  (cytoplasm)
   Genes: WP_004198440.1

17. nicotinamide-nucleotide adenylyltransferase, EC 2.7.7.1, 2.7.7.18
   ATP + H+ + NMN -> NAD+ + Diphosphate  (cytoplasm)
   Genes: KPNIH14_RS09100 or KPNIH14_RS22270
   Rhea 21363; KEGG R00137; MetaNetX MNXR95841

18. NMN phosphatase, EC 3.1.3.2
   ADP + H+ + NMN -> ATP + N-Ribosylnicotinamide  (cytoplasm)
   Genes: KPNIH14_RS09100 or KPNIH14_RS13845
   MetaNetX MNXR4644

19. Purine-Nucleoside Phosphorylase, EC 2.4.2.-, 2.4.2.1
   phosphate + N-Ribosylnicotinamide <-> H+ + Nicotinamide + alpha-D-Ribose 1-phosphate  (cytoplasm)
   Genes: KPNIH14_RS09075 or WP_002887789.1
   KEGG R02294; MetaNetX MNXR103048

20. nicotinamidase, EC 3.5.1.19
   H2O + Nicotinamide -> Nicotinate + Ammonium  (cytoplasm)
   Genes: WP_002898927.1 or KPNIH14_RS03775
   MetaNetX MNXR83458

21. NAD Kinase, EC 2.7.1.23
   ATP + NAD+ -> ADP + H+ + NADP+  (cytoplasm)
   Genes: KPNIH14_RS24225
   Rhea 18632; KEGG R00104; MetaNetX MNXR101882

22. NAD kinase (dTTP), EC 2.7.1.23
   dTTP + NAD+ -> dTDP + H+ + NADP+  (cytoplasm)
   Genes: KPNIH14_RS24225
   MetaNetX MNXR94325

23. NADP phosphatase, EC 3.1.3.-, 3.1.3.1, 3.1.3.2
   H2O + NADP+ -> NAD+ + phosphate  (cytoplasm)
   Genes: WP_002911505.1

24. NAD(P) transhydrogenase (B-specific), EC 1.6.1.1
   NAD+ + NADPH <-> NADH + NADP+  (cytoplasm)
   Genes: WP_002883016.1 or KPNIH14_RS10560 or KPNIH14_RS19300 or WP_002903386.1 or KPNIH14_RS19305
   MetaNetX MNXR3771

Genes: WP_002914076.1, KPNIH14_RS03435, WP_004152217.1, WP_004151778.1, WP_004198440.1, KPNIH14_RS24225, WP_002911505.1, KPNIH14_RS04025, WP_004185139.1, KPNIH14_RS05470, WP_002898217.1, KPNIH14_RS09100, KPNIH14_RS22270, KPNIH14_RS13845, WP_002898927.1, KPNIH14_RS03775, KPNIH14_RS21670, WP_004151493.1, WP_004151088.1, KPNIH14_RS25470, KPNIH14_RS13395, WP_002889733.1, KPNIH14_RS09075, WP_002887789.1, KPNIH14_RS10635, KPNIH14_RS26785, KPNIH14_RS21855, WP_002895074.1, WP_002883016.1, KPNIH14_RS10560, KPNIH14_RS19300, WP_002903386.1, KPNIH14_RS19305

Subsystem: NAD metabolism